Histidine metabolism in an organism or community that the file does not name
Subsystem of 459_or_mb1_mdr_rdr_dp_mb2_lib_bz_fix (JorgeAEP/JorgeEspejel_MasterThesis), a genome-scale metabolic model of an organism or community that the file does not name. It holds 18 reactions and 21 genes.
The model file names no subsystems; reactions are grouped by the subsystem or pathway that their identifiers have in BiGG, VMH, KEGG or MetaCyc, so a group may be only a fragment of its pathway.

1. Phosphoribosylpyrophosphate synthetase (PRPPS), EC 2.7.6.1
   ATP + Alpha-D-Ribose 5-phosphate <=> AMP + H+ + 5-Phospho-alpha-D-ribose 1-diphosphate  (cytosol)
   Genes: FOINLA_04950 or FOINLA_05308
   MetaNetX MNXR103215

2. ATP phosphoribosyltransferase (ATPPRT), EC 2.4.2.17
   ATP + 5-Phospho-alpha-D-ribose 1-diphosphate => Diphosphate + 1-(5-Phosphoribosyl)-ATP  (cytosol)
   Genes: FOINLA_03378
   Rhea 18473, 18474; KEGG R01071; MetaNetX MNXR96132

3. Phosphoribosyl-ATP pyrophosphatase (PRATPP), EC 3.6.1.31
   H2O + 1-(5-Phosphoribosyl)-ATP => H+ + Diphosphate + 1-(5-Phosphoribosyl)-AMP  (cytosol)
   Genes: FOINLA_02617 or FOINLA_04102
   Rhea 22828, 22829; KEGG R04035; MetaNetX MNXR103155

4. Phosphoribosyl-AMP cyclohydrolase (PRAMPC), EC 3.5.4.19
   H2O + 1-(5-Phosphoribosyl)-AMP => 1-(5-Phosphoribosyl)-5-[(5-phosphoribosylamino)methylideneamino]imidazole-4-carboxamide  (cytosol)
   Genes: FOINLA_02617 or FOINLA_04102
   Rhea 20049, 20050; KEGG R04037; MetaNetX MNXR103154

5. 1-(5-phosphoribosyl)-5-[(5-phosphoribosylamino)methylideneamino)imidazole-4-carboxamide isomerase (PRMICI), EC 5.3.1.16
   1-(5-Phosphoribosyl)-5-[(5-phosphoribosylamino)methylideneamino]imidazole-4-carboxamide <=> 5-[(5-phospho-1-deoxyribulos-1-ylamino)methylideneamino]-1-(5-phosphoribosyl)imidazole-4-carboxamide  (cytosol)
   Genes: FOINLA_02619
   Rhea 15469, 15470; KEGG R04640; MetaNetX MNXR103169

6. Imidazole-glycerol-3-phosphate synthase (IG3PS), EC 2.4.2.-, 4.1.3.-
   L-Glutamine + 5-[(5-phospho-1-deoxyribulos-1-ylamino)methylideneamino]-1-(5-phosphoribosyl)imidazole-4-carboxamide => 5-Amino-1-(5-Phospho-D-ribosyl)imidazole-4-carboxamide + D-erythro-1-(Imidazol-4-yl)glycerol 3-phosphate + L-Glutamate + H+  (cytosol)
   Genes: FOINLA_02618 or FOINLA_02620 or (FOINLA_02618 and FOINLA_02620)
   Rhea 24793, 24794; KEGG R04558; MetaNetX MNXR100811

7. Imidazoleglycerol-phosphate dehydratase (IGPDH), EC 4.2.1.19
   D-erythro-1-(Imidazol-4-yl)glycerol 3-phosphate => H2O + 3-(Imidazol-4-yl)-2-oxopropyl phosphate  (cytosol)
   Genes: FOINLA_02622
   Rhea 11040, 11041; KEGG R03457; MetaNetX MNXR100813

8. Histidinol-phosphate transaminase (HSTPT), EC 2.6.1.9
   L-Glutamate + 3-(Imidazol-4-yl)-2-oxopropyl phosphate => 2-Oxoglutarate + L-Histidinol phosphate  (cytosol)
   Genes: FOINLA_01859 or FOINLA_02488 or FOINLA_03717
   Rhea 23744, 23745; KEGG R03243; MetaNetX MNXR95852

9. Histidinol-phosphatase (HISTP), EC 3.1.3.15
   H2O + L-Histidinol phosphate => L-Histidinol + Phosphate  (cytosol)
   Genes: FOINLA_05943
   Rhea 14465, 14466; KEGG R03013; MetaNetX MNXR100642

10. Histidinol dehydrogenase, cytosol (HDH), EC 1.1.1.23
   H2O + L-Histidinol + 2 NAD+ => 3 H+ + L-Histidine + 2 NADH  (cytosol)
   Genes: FOINLA_03190
   Rhea 20641, 20642; KEGG R01158; MetaNetX MNXR100587

11. Histidase r (HISDr), EC 4.3.1.3
   L-Histidine => Ammonium + Urocanate  (cytosol)
   Genes: FOINLA_01908 or FOINLA_06471
   Rhea 21232, 21233; KEGG R01168; MetaNetX MNXR100639

12. Urocanase (URCN), EC 4.2.1.49
   H2O + Urocanate => 4-Imidazolone-5-propanoate  (cytosol)
   Genes: FOINLA_05171 or FOINLA_06469
   Rhea 13101, 13102; KEGG R02914; MetaNetX MNXR105150

13. 4 Imidazolone 5 propanoate propionase (4IZ5PPH)
   4-Imidazolone-5-propanoate + H2O => N-Formimino-L-glutamate  (cytosol)
   Genes: FOINLA_06472
   MetaNetX MNXR95027

14. N Formimino L glutamate formiminohydrolase (NFLGLNH)
   H2O + N-Formimino-L-glutamate => Formamide + L-Glutamate  (cytosol)
   MetaNetX MNXR101943

15. Imidazolonepropionase (IZPN), EC 3.5.2.7
   4-Imidazolone-5-propanoate + H2O => N-Formimidoyl-L-glutamate  (cytosol)
   Genes: FOINLA_06472
   Rhea 23660, 23661; KEGG R02288; MetaNetX MNXR100896

16. N formimino L glutamate inimohydrolase (FORGLUIH2)
   N-Formimidoyl-L-glutamate + H2O => N-Formyl-L-glutamate + Ammonium  (cytosol)
   Genes: FOINLA_01904

17. N Formyl L glutamate amidohydrolase (NFORGLUAH2)
   H2O + N-Formyl-L-glutamate => Formate + L-Glutamate  (cytosol)
   Genes: FOINLA_06470

18. Histidinol dehydrogenase (HISTD), EC 1.1.1.23
   H2O + L-Histidinol + 2 NAD+ => 3 H+ + L-Histidine + 2 NADH  (cytosol)
   Genes: FOINLA_03190
   Rhea 20641, 20642; KEGG R01158; MetaNetX MNXR100587

Genes: FOINLA_06472, FOINLA_03378, FOINLA_01904, FOINLA_03190, FOINLA_01908, FOINLA_06471, FOINLA_05943, FOINLA_01859, FOINLA_02488, FOINLA_03717, FOINLA_02618, FOINLA_02620, FOINLA_02622, FOINLA_06470, FOINLA_02617, FOINLA_04102, FOINLA_02619, FOINLA_04950, FOINLA_05308, FOINLA_05171, FOINLA_06469